Cardiolipin Biosynthesis CL(i-12:0/13:0/a-15:0/a-17:0) (SMP0669847)

Organism: Rattus norvegicus
Category: Metabolite Pathway / Metabolic
Propagated by homology from SMP0228094

Summary
Cardiolipin (CL) is an important component of the inner mitochondrial membrane where it constitutes about 20% of the total lipid composition. It is essential for the optimal function of numerous enzymes that are involved in mitochondrial energy metabolism (Wikipedia). Cardiolipin biosynthesis occurs mainly in the mitochondria, but there also exists an alternative synthesis route for CDP-diacylglycerol that takes place in the endoplasmic reticulum. This second route may supplement this pathway. All membrane-localized enzymes are coloured dark green in the image. First, dihydroxyacetone phosphate (or glycerone phosphate) from glycolysis is used by the cytosolic enzyme glycerol-3-phosphate dehydrogenase [NAD(+)] to synthesize sn-glycerol 3-phosphate. Second, the mitochondrial outer membrane enzyme glycerol-3-phosphate acyltransferase esterifies an acyl-group to the sn-1 position of sn-glycerol 3-phosphate to form 1-acyl-sn-glycerol 3-phosphate (lysophosphatidic acid or LPA). Third, the enzyme 1-acyl-sn-glycerol-3-phosphate acyltransferase converts LPA into phosphatidic acid (PA or 1,2-diacyl-sn-glycerol 3-phosphate) by esterifying an acyl-group to the sn-2 position of the glycerol backbone. PA is then transferred to the inner mitochondrial membrane to continue cardiolipin synthesis. Fourth, magnesium-dependent phosphatidate cytidylyltransferase catalyzes the conversion of PA into CDP-diacylglycerol. Fifth, CDP-diacylglycerol--glycerol-3-phosphate 3-phosphatidyltransferase synthesizes phosphatidylglycerophosphate (PGP). Sixth, phosphatidylglycerophosphatase and protein-tyrosine phosphatase dephosphorylates PGP to form phosphatidylglycerol (PG). Last, cardiolipin synthase catalyzes the synthesis of cardiolipin by transferring a phosphatidyl group from a second CDP-diacylglycerol to PG. It requires a divalent metal cation cofactor.

References
PMID 15057822, PMID 22673903, PMID 15489334, PMID 15632090